Gut microbiome atlas model msp_0274: Glycerophospholipid metabolism
Organism: Sellimonas intestinalis == Drancourtella massiliensis (metagenomic species pangenome msp_0274)
12 reactions.
The model file names no subsystems; reactions are grouped by the subsystem or pathway that their identifiers have in BiGG, VMH, KEGG or MetaCyc, so a group may be only a fragment of its pathway.

1. sn-Glycero-3-phosphocholine glycerophosphohydrolase (rxn00758), EC 3.1.4.2, 3.1.4.46
   H2O + Glycerophosphocholine -> Glycerol-3-phosphate + Choline  (cytosol)

2. sn-Glycerol-3-phosphate:(acceptor) 2-oxidoreductase (rxn00616), EC 1.1.99.5
   FAD + Glycerol-3-phosphate <-> Glycerone-phosphate + FADH2  (cytosol)

3. sn-Glycerol-3-phosphate:NAD+ 2-oxidoreductase (rxn00611), EC 1.1.1.8, 1.1.1.94, 1.1.1.261
   NADH + H+ + Glycerone-phosphate -> NAD + Glycerol-3-phosphate  (cytosol)

4. CDPdiacylglycerol:sn-glycerol-3-phosphate 3-phosphatidyltransferase (rxn06045), EC 2.7.8.5
   Glycerol-3-phosphate + CDP-diacylglycerol -> CMP + Phosphatidylglycerophosphate  (cytosol)

5. sn-Glycerol-3-phosphate:NADP+ 2-oxidoreductase (rxn00612), EC 1.1.1.261, 1.1.1.94
   NADPH + H+ + Glycerone-phosphate -> NADP + Glycerol-3-phosphate  (cytosol)

6. sn-Glycero-3-phosphoethanolamine glycerophosphohydrolase (rxn01073), EC 3.1.4.2, 3.1.4.46
   H2O + Glycerophosphoethanolamine -> Glycerol-3-phosphate + Aminoethanol  (cytosol)

7. CTP:phosphatidate cytidyltransferase (rxn06043), EC 2.7.7.41
   CTP + 1,2-diacyl-sn-glycerol 3-phosphate <-> PPi + CDP-diacylglycerol  (cytosol)

8. rxn06081, EC 2.7.8.-
   CDP-diacylglycerol + Phosphatidylglycerol -> CMP + Cardiolipin  (cytosol)

9. cardiolipin synthase (rxn07267), EC 2.7.8.-
   2 Phosphatidylglycerol <-> Glycerol + Cardiolipin  (cytosol)

10. S-Adenosyl-L-methionine:ethanolamine-phosphate N-methyltransferase (rxn01478), EC 2.1.1.103
   S-Adenosyl-L-methionine + Phosphoethanolamine -> S-Adenosyl-homocysteine + H+ + N-Methylethanolamine phosphate  (cytosol)

11. S-Adenosyl-L-methionine:phosphodimethylethanolamine (rxn04682), EC 2.1.1.103
   S-Adenosyl-homocysteine + H+ + Phosphocholine -> S-Adenosyl-L-methionine + Phosphodimethylethanolamine  (cytosol)

12. S-Adenosyl-L-methionine:methylethanolamine phosphate (rxn04681), EC 2.1.1.103
   S-Adenosyl-L-methionine + N-Methylethanolamine phosphate -> S-Adenosyl-homocysteine + H+ + Phosphodimethylethanolamine  (cytosol)